Beta-alanine metabolism in Streptococcus mitis SK321
Subsystem of AGORA2 Streptococcus mitis SK321, a genome-scale metabolic model of Streptococcus mitis SK321, version 2.01. It holds 7 reactions and 12 genes.

reaction | equation | compartment | EC | gene rule | PMID
22IDPOR: 2,2-iminodipropanoate:NAD+ oxidoreductase (L-alanine-forming) | Alanopine + Water + Nicotinamide adenine dinucleotide ⇌ L-alanine + proton + Nicotinamide adenine dinucleotide - reduced + Pyruvate | cytosol | - | WP_000089955.1 | -
CEBALAOR: N-(D-1-carboxyethyl)-beta-alanine:NAD+ oxidoreductase(beta-alanine-forming) | beta-Alanopine + Water + Nicotinamide adenine dinucleotide ⇌ beta-alanine + proton + Nicotinamide adenine dinucleotide - reduced + Pyruvate | cytosol | - | WP_000162457.1 or SMSK321_RS03640 | -
BAMHH: beta-Alanyl-N(pai)-methyl-L-histidine hydrolase | Anserine + Water ⇌ 3-Methylhistidine + beta-alanine | cytosol | - | SMSK321_RS07450 | -
NABALAAH: N-Acetyl-beta-alanine amidohydrolase | Water + N-Acetyl-beta-alanine ⇌ Acetate + beta-alanine | cytosol | - | SMSK321_RS09255 or WP_001134547.1 | -
ABUTD: Aminobutyraldehyde Dehydrogenase | 4-Aminobutanal + Water + Nicotinamide adenine dinucleotide → 4-Aminobutanoate + 2 proton + Nicotinamide adenine dinucleotide - reduced | cytosol | 1.2.1.-, 1.2.1.19, 1.2.1.3 | WP_000542485.1 or SMSK321_RS05340 | -
ASP1DC: Aspartate 1-Decarboxylase | L-aspartate + proton → beta-alanine + Carbon dioxide | cytosol | 4.1.1.11, 4.1.1.15 | WP_000661023.1 or SMSK321_RS05505 | -
BACOAAL: beta-Alanyl-CoA cmmonia-lyase | beta-Alanyl-CoA ⇌ proton + Ammonium + acryloyl-CoA(4-) | cytosol | - | WP_001107620.1 or SMSK321_RS10130 | -